Lactobacillus_delbrueckii_subsp__bulgaricus_ATCC_11842_SEED_model (Waschina/gapseqEval): Glyoxylate and dicarboxylate metabolism
Organism: Lactobacillus delbrueckii
4 reactions and 3 genes.
The model file names no subsystems; reactions are grouped by the subsystem or pathway that their identifiers have in BiGG, VMH, KEGG or MetaCyc, so a group may be only a fragment of its pathway.

reaction | equation | compartment | EC | gene rule | PMID
glycine synthase | NAD + Glycine + Tetrahydrofolate <-> NADH + CO2 + NH3 + 5-10-Methylenetetrahydrofolate | cytosol_0 | 1.4.4.2, 1.8.1.4, 2.1.2.10 | fig|390333.7.peg.1290 | -
2-Phosphoglycolate phosphohydrolase | H2O + 2-Phosphoglycolate -> Phosphate + Glycolate | cytosol_0 | 3.1.3.18 | fig|390333.7.peg.1033 | -
Glycolate:NADP+ oxidoreductase | NADP + Glycolate <-> NADPH + Glyoxalate + H+ | cytosol_0 | 1.1.1.26, 1.1.1.79 | fig|390333.7.peg.753 and fig|390333.7.peg.753 | -
Glycolate:NAD+ oxidoreductase | NAD + Glycolate <-> NADH + Glyoxalate + H+ | cytosol_0 | 1.1.1.26, 1.1.1.29, 1.1.99.14 | (fig|390333.7.peg.753 and fig|390333.7.peg.753) or fig|390333.7.peg.753 | -